# Lysine degradation - Bacillus velezensis AS43.3
KEGG pathway bamp00310
Organism: Bacillus velezensis AS43.3 (Prokaryotes > Bacteria > Bacilli > Bacillus)
Genes are placed on KEGG's reference pathway by orthology. The organism may not use every step.
Class: Metabolism > Amino acid metabolism

[Reactions]
* 5-Aminopentanoate <=> 5-Oxopentanoate. 5-Aminopentanoate + 2-Oxoglutarate <=> 5-Oxopentanoate + L-Glutamate (R02274, EC 2.6.1.48). Catalysed by 4-aminobutyrate aminotransferase / (S)-3-amino-2-methylpropionate transaminase / 5-aminovalerate transaminase: B938_01840.
* 5-Oxopentanoate <=> Glutarate. 5-Oxopentanoate + NAD+ + H2O <=> Glutarate + NADH + H+ (R02401, EC 1.2.1.20). Catalysed by succinate-semialdehyde dehydrogenase / glutarate-semialdehyde dehydrogenase: B938_01845.
* Acetoacetyl-CoA => Acetyl-CoA. 2 Acetyl-CoA <=> CoA + Acetoacetyl-CoA (R00238, EC 2.3.1.9). Catalysed by acetyl-CoA C-acetyltransferase: B938_05080, B938_11600.
* L-Lysine <=> D-Lysine (R00460, EC 5.1.1.10). Catalysed by amino-acid racemase: B938_02515.
* [Dihydrolipoyllysine-residue succinyltransferase] S-glutaryldihydrolipoyllysine => Glutaryl-CoA. Glutaryl-CoA + Enzyme N6-(dihydrolipoyl)lysine <=> CoA + [Dihydrolipoyllysine-residue succinyltransferase] S-glutaryldihydrolipoyllysine (R02571, EC 2.3.1.61). Catalysed by 2-oxoglutarate dehydrogenase E2 component (dihydrolipoamide succinyltransferase): B938_09895.
* Enzyme N6-(dihydrolipoyl)lysine => Enzyme N6-(lipoyl)lysine. Enzyme N6-(dihydrolipoyl)lysine + NAD+ <=> Enzyme N6-(lipoyl)lysine + NADH + H+ (R07618, EC 1.8.1.4). Catalysed by dihydrolipoyl dehydrogenase: acoL (B938_04000), B938_07525, B938_11545.
* L-Lysine <=> (3S)-3,6-Diaminohexanoate (R00461, EC 5.4.3.2). Catalysed by lysine 2,3-aminomutase: B938_10115.
* Acetoacetate + Butanoyl-CoA => Acetoacetyl-CoA. Butanoyl-CoA + Acetoacetate <=> Butanoic acid + Acetoacetyl-CoA (R01365, EC 2.8.3.9). Catalysed by acetate CoA/acetoacetate CoA-transferase alpha subunit: B938_10135; acetate CoA/acetoacetate CoA-transferase beta subunit: B938_10130.
* D-Lysine <=> 6-Amino-2-oxohexanoate. D-Lysine + 2-Oxo acid <=> 6-Amino-2-oxohexanoate + D-Amino acid (R02851, EC 2.6.1.21). Catalysed by D-alanine transaminase: B938_04740.
* 4-Trimethylammoniobutanal => 4-Trimethylammoniobutanoate. 4-Trimethylammoniobutanal + NAD+ + H2O <=> 4-Trimethylammoniobutanoate + NADH + H+ (R03283, EC 1.2.1.3). Catalysed by aldehyde dehydrogenase (NAD+): B938_09865, B938_13770, B938_18915.
